Shewanella_baltica_S32_bc27__testmultiplegenomes_RAST_fbamodel_SEED_model (TheMEMOLab/SalmonMicrobialGenomeAtlas_SMGA): Pentose and glucuronate interconversions
Organism: Shewanella baltica
5 reactions and 4 genes.
The model file names no subsystems; reactions are grouped by the subsystem or pathway that their identifiers have in BiGG, VMH, KEGG or MetaCyc, so a group may be only a fragment of its pathway.

1. ATP:D-ribulose 5-phosphotransferase, EC 2.7.1.16, 2.7.1.47
   ATP + D-Ribulose -> ADP + H+ + D-Ribulose5-phosphate  (cytosol_0)
   Genes: Shewanella_baltica_S32_bc27__testmultiplegenomes.RAST.CDS.2250

2. L Arabinose aldose ketose isomerase, EC 5.3.1.4
   L-Arabinose <-> L-Ribulose  (cytosol_0)
   Genes: Shewanella_baltica_S32_bc27__testmultiplegenomes.RAST.CDS.2248

3. ATP:L-ribulose 5-phosphotransferase, EC 2.7.1.16
   ATP + L-Ribulose -> ADP + H+ + L-ribulose-5-phosphate  (cytosol_0)
   Genes: Shewanella_baltica_S32_bc27__testmultiplegenomes.RAST.CDS.2250

4. L-ribulose-5-phosphate 4-epimerase, EC 5.1.3.4
   L-ribulose-5-phosphate <-> D-Xylulose5-phosphate  (cytosol_0)
   Genes: Shewanella_baltica_S32_bc27__testmultiplegenomes.RAST.CDS.2249

5. UTP:alpha-D-glucose-1-phosphate uridylyltransferase, EC 2.7.7.9
   UTP + Glucose-1-phosphate -> PPi + UDP-glucose  (cytosol_0)
   Genes: Shewanella_baltica_S32_bc27__testmultiplegenomes.RAST.CDS.1505

Genes: Shewanella_baltica_S32_bc27__testmultiplegenomes.RAST.CDS.2249, Shewanella_baltica_S32_bc27__testmultiplegenomes.RAST.CDS.2250, Shewanella_baltica_S32_bc27__testmultiplegenomes.RAST.CDS.2248, Shewanella_baltica_S32_bc27__testmultiplegenomes.RAST.CDS.1505